One subsystem of AGORA2 Actinobacillus pleuropneumoniae serovar 6 str Femo, a genome-scale metabolic model of Actinobacillus pleuropneumoniae serovar 6 str Femo, version 2.01: 28 reactions and 26 genes.

1. (2S)-alpha-Leucine 2,3-aminomutase
   L-leucine <-> (3R)-beta-Leucine  (cytosol)
   Genes: APP6_RS08090 or WP_005608247.1

2. dihydroxy-acid dehydratase (2,3-dihydroxy-3-methylbutanoate), EC 4.2.1.9
   (R)-2,3-Dihydroxy-3-methylbutanoate -> 3-methyl-2-oxobutanoate + H2O  (cytosol)
   Genes: 754256.7.143.peg

3. 3-methyl-2-oxobutanoate synthase, EC 2.3.3.13, 4.1.3.12
   3-Carboxy-3-hydroxy-4-methylpentanoate + CoA + H+ <-> 3-methyl-2-oxobutanoate + Acetyl-CoA + H2O  (cytosol)
   Genes: 754256.7.469.peg

4. Valine Transaminase, EC 2.6.1.42, 2.6.1.6
   2-Oxoglutarate + L-valine <-> 3-methyl-2-oxobutanoate + L-glutamate  (cytosol)
   Genes: 754256.7.118_18.peg

5. Isoleucine Transaminase, EC 2.6.1.42
   2-Oxoglutarate + L-isoleucine <-> 3-methyl-2-oxopentanoate + L-glutamate  (cytosol)
   Genes: 754256.7.118_18.peg

6. 2-oxoisovalerate dehydrogenase (acylating; 3-methyl-2-oxopentanoate), EC 1.2.1.25
   3-methyl-2-oxopentanoate + CoA + NAD+ -> 2-methylbutanoyl-CoA(4-) + CO2 + NADH  (cytosol)

7. Leucine Transaminase, EC 2.6.1.42, 2.6.1.6, 2.6.1.67
   2-Oxoglutarate + L-leucine <-> 4-methyl-2-oxopentanoate + L-glutamate  (cytosol)
   Genes: 754256.7.118_18.peg

8. 2-oxoisovalerate dehydrogenase (acylating; 4-methyl-2-oxopentaoate), EC 1.2.1.25
   4-methyl-2-oxopentanoate + CoA + NAD+ <-> CO2 + Isovaleryl-CoA + NADH  (cytosol)

9. 3 hydroxyisobutyrate dehydrogenase, EC 1.1.1.31
   3-hydroxy-2-methylpropanoate + NAD+ -> 2-methyl-3-oxopropanoate + H+ + NADH  (cytosol)
   Genes: APP6_RS06480 or APP6_RS09305 or APP6_RS06480

10. (2R,3S)-3-methylmalate:NAD+ oxidoreductase
   D-erythro-3-Methylmalate + NAD+ -> 2-Oxobutanoate + CO2 + NADH  (cytosol)
   Genes: 754256.7.510.peg

11. (S)-2-Aceto-2-hydroxybutanoate pyruvate-lyase (carboxylating), EC 2.2.1.6
   2-Oxobutanoate + Hydroxy ethyl Thiamin diphosphate <-> (S)-2-Aceto-2-hydroxybutanoate + Thiamine diphosphate  (cytosol)
   Genes: 754256.7.144_7.peg or 754256.7.145_6.peg or 754256.7.806_6.peg or 754256.7.807_7.peg

12. (S)-2-Aceto-2-hydroxybutanoate isomerase, EC 1.1.1.86, 5.4.99.3
   (S)-2-Aceto-2-hydroxybutanoate <-> (R)-3-Hydroxy-3-methyl-2-oxopentanoate  (cytosol)
   Genes: (WP_005609302.1 or APP6_RS07365) or (WP_005609302.1 or APP6_RS07365)

13. (R)-2,3-Dihydroxy-3-methylpentanoate:NADP+ oxidoreductase, EC 1.1.1.86
   (R)-2,3-Dihydroxy-3-methylpentanoate + NADP+ <-> (R)-3-Hydroxy-3-methyl-2-oxopentanoate + H+ + NADPH  (cytosol)
   Genes: (WP_005609302.1 or APP6_RS07365) or (WP_005609302.1 or APP6_RS07365)

14. ketol-acid reductoisomerase (2-Acetolactate), EC 1.1.1.86
   (S)-2-Aceto-2-hydroxybutanoate + H+ + NADPH <-> (R)-2,3-Dihydroxy-3-methylpentanoate + NADP+  (cytosol)
   Genes: 754256.7.2034.peg

15. Dihydroxy-acid dehydratase (2,3-dihydroxy-3-methylpentanoate), EC 4.2.1.9
   (R)-2,3-Dihydroxy-3-methylpentanoate -> 3-methyl-2-oxopentanoate + H2O  (cytosol)
   Genes: 754256.7.143.peg

16. pyruvatethiamin diphosphate acetaldehydetransferase, EC 2.2.1.6
   H+ + Pyruvate + Thiamine diphosphate -> CO2 + Hydroxy ethyl Thiamin diphosphate  (cytosol)
   Genes: ((APP6_RS03935 or ilvN or APP6_RS10490) and (APP6_RS10495 or APP6_RS03940)) or APP6_RS10160 or (WP_005620268.1 or DRF63_RS03870)

17. 2-Acetolactate pyruvate-lyase (carboxylating), EC 2.2.1.6
   (S)-2-Acetolactate + Thiamine diphosphate <-> Hydroxy ethyl Thiamin diphosphate + Pyruvate  (cytosol)
   Genes: 754256.7.144_7.peg or 754256.7.145_6.peg or 754256.7.806_6.peg or 754256.7.807_7.peg

18. acetolactate synthase, EC 2.2.1.6
   H+ + 2 Pyruvate -> (S)-2-Acetolactate + CO2  (cytosol)
   Genes: WP_005620268.1 or DRF63_RS03870

19. (S)-2-Acetolactate isomerase, EC 5.4.99.3, 1.1.1.86
   (S)-2-Acetolactate <-> 2-Oxo-3-hydroxyisovalerate  (cytosol)
   Genes: 754256.7.2034.peg

20. ketol-acid reductoisomerase (2,3-dihydroxy-3-methylbutanoate), EC 1.1.1.86
   (R)-2,3-Dihydroxy-3-methylbutanoate + NADP+ <-> 2-Oxo-3-hydroxyisovalerate + H+ + NADPH  (cytosol)
   Genes: 754256.7.2034.peg

21. ketol-acid reductoisomerase (2,3-dihydroxy-3-methylbutanoate), EC 1.1.1.86
   (R)-2,3-Dihydroxy-3-methylbutanoate + NADP+ <-> (S)-2-Acetolactate + H+ + NADPH  (cytosol)
   Genes: 754256.7.2034.peg

22. Lipoamide synthase, EC 1.2.4.1
   S-Acetyldihydrolipoamide + Thiamine diphosphate -> Hydroxy ethyl Thiamin diphosphate + lipoamide  (cytosol)
   Genes: APP6_RS10160

23. 3-isopropylmalate dehydrogenase (EC 1.1.1.85)
   3-Carboxy-2-hydroxy-4-methylpentanoate + NAD+ <-> 3-Carboxy-4-methyl-2-oxopentanoate + H+ + NADH  (cytosol)
   Genes: 754256.7.510.peg

24. 2-Oxo-4-methyl-3-carboxypentanoate decarboxylation, EC 1.1.1.85
   3-Carboxy-4-methyl-2-oxopentanoate + H+ -> 4-methyl-2-oxopentanoate + CO2  (cytosol)

25. 3-isopropylmalate dehydratase, EC 4.2.1.33
   3-Carboxy-2-hydroxy-4-methylpentanoate <-> 2-Isopropylmaleate + H2O  (cytosol)
   Genes: 754256.7.190_16.peg or 754256.7.191_15.peg

26. 2-isopropylmalate hydratase, EC 4.2.1.33
   2-Isopropylmaleate + H2O <-> 3-Carboxy-3-hydroxy-4-methylpentanoate  (cytosol)
   Genes: 754256.7.190_16.peg or 754256.7.191_15.peg

27. 2-Methylacetyl-CoA thiolase, EC 2.3.1.16
   2-methylacetoacetyl-CoA(4-) + CoA -> Acetyl-CoA + Propanoyl-CoA  (cytosol)
   Genes: APP6_RS09310

28. (2R,3S)-2-methylmalyl-CoA hydro-lyase (2-methylfumaryl-CoA-forming)
   L-erythro-3-Methylmalyl-CoA <-> H2O + H+ + Mesaconyl-CoA  (cytosol)
   Genes: APP6_RS09305

Genes: WP_005609302.1, APP6_RS07365, 754256.7.469.peg, 754256.7.144_7.peg, 754256.7.145_6.peg, 754256.7.806_6.peg, 754256.7.807_7.peg, WP_005620268.1, DRF63_RS03870, APP6_RS03935, ilvN, APP6_RS10490, APP6_RS10495, APP6_RS03940, APP6_RS10160, 754256.7.2034.peg, APP6_RS08090, WP_005608247.1, 754256.7.143.peg, APP6_RS06480, APP6_RS09305, 754256.7.118_18.peg, 754256.7.510.peg, 754256.7.190_16.peg, 754256.7.191_15.peg, APP6_RS09310

Subsystem: Valine, leucine, and isoleucine metabolism